One subsystem of KBase model GCF_000019685.1, a genome-scale metabolic model of Borrelia duttonii Ly: 4 reactions and 2 genes.
The model file names no subsystems; reactions are grouped by the subsystem or pathway that their identifiers have in BiGG, VMH, KEGG or MetaCyc, so a group may be only a fragment of its pathway.

1. (S)-Lactate:ferricytochrome-c 2-oxidoreductase, EC 1.1.2.3
   2 Cytochrome c3+ + L-Lactate ⇌ Pyruvate + 2 H+ + 2 Cytochrome c2+  (cytosol)
   Genes: BDU_RS00445

2. Pyruvate:oxygen 2-oxidoreductase (phosphorylating), EC 1.2.3.3
   O2 + Phosphate + Pyruvate + H+ → CO2 + H2O2 + Acetylphosphate  (cytosol)

3. Acetyl phosphate phosphohydrolase, EC 3.6.1.7
   H2O + Acetylphosphate → Phosphate + Acetate + H+  (cytosol)
   Genes: BDU_RS05205

4. (S)-lactaldehyde:NAD+ oxidoreductase, EC 1.2.1.-, 1.2.1.21, 1.2.1.22
   NADH + 2 H+ + L-Lactate → H2O + NAD + L-Lactaldehyde  (cytosol)

Genes: BDU_RS00445, BDU_RS05205

Subsystem: Pyruvate metabolism